HS_578T (SysBioChalmers/EnzymeConstrained_humanModels): Omega-3 fatty acid metabolism
Organism: Homo sapiens
60 reactions and 35 genes.

reaction | equation | compartment | EC | gene rule | PMID
HMR_2472: HMR 2472 | H+ + linolenoyl-CoA + NADPH + O2 -> (6Z,9Z,12Z,15Z)-octadecatetraenoyl-CoA + 2 H2O + NADP+ | cytosol | 1.14.19.- | FADS2 or FADS1 or FADS3 | -
HMR_2475 | (6Z,9Z,12Z,15Z)-octadecatetraenoyl-CoA + H+ + malonyl-CoA -> 3-keto-eicosa-8,11,14,17-all-cis-tetraenoyl-CoA + CO2 + CoA | cytosol | 2.3.1.199 | ELOVL5 or ELOVL1 or ELOVL4 or ELOVL6 | 10970790
HMR_2478 | 3-keto-eicosa-8,11,14,17-all-cis-tetraenoyl-CoA + H+ + NADPH -> 3(S)-hydroxy-all-cis-8,11,14,17-eicosatetraenoyl-CoA + NADP+ | cytosol | 1.1.1.330 | HSD17B12 | 10970790
HMR_2480 | 3(S)-hydroxy-all-cis-8,11,14,17-eicosatetraenoyl-CoA -> eicosa-(2E,8Z,11Z,14Z,17Z)-pentaenoyl-CoA + H2O | cytosol | 4.2.1.134 | HACD3 or HIGD2A or HACD1 or HACD2 | 10970790
HMR_2482 | eicosa-(2E,8Z,11Z,14Z,17Z)-pentaenoyl-CoA + H+ + NADPH -> (8Z,11Z,14Z,17Z)-eicosatetraenoyl-CoA + NADP+ | cytosol | 1.3.1.93 | TECR | 10970790
HMR_2484: HMR 2484 | (8Z,11Z,14Z,17Z)-eicosatetraenoyl-CoA + H+ + NADPH + O2 -> (5Z,8Z,11Z,14Z,17Z)-eicosapentaenoyl-CoA + 2 H2O + NADP+ | cytosol | 1.14.19.- | FADS2 or FADS1 or FADS3 | -
HMR_2486 | (5Z,8Z,11Z,14Z,17Z)-eicosapentaenoyl-CoA + H+ + malonyl-CoA -> 3-oxo-docosa-7,10,13,16,19-all-cis-pentaenoyl-CoA + CO2 + CoA | cytosol | 2.3.1.199 | ELOVL5 or ELOVL1 or ELOVL4 or ELOVL6 | 10970790
HMR_2489 | 3-oxo-docosa-7,10,13,16,19-all-cis-pentaenoyl-CoA + H+ + NADPH -> 3(S)-hydroxy-docosa-7,10,13,16,19-all-cis-pentaenoyl-CoA + NADP+ | cytosol | 1.1.1.330 | HSD17B12 | 10970790
HMR_2491 | 3(S)-hydroxy-docosa-7,10,13,16,19-all-cis-pentaenoyl-CoA -> 2-trans-7,10,13,16,19-all-cis-docosahexaenoyl-CoA + H2O | cytosol | 4.2.1.134 | HACD3 or HIGD2A or HACD1 or HACD2 | 10970790
HMR_2493 | 2-trans-7,10,13,16,19-all-cis-docosahexaenoyl-CoA + H+ + NADPH -> (7Z,10Z,13Z,16Z,19Z)-docosapentaenoyl-CoA + NADP+ | cytosol | 1.3.1.93 | TECR | 10970790
HMR_2497 | (7Z,10Z,13Z,16Z,19Z)-docosapentaenoyl-CoA + H+ + malonyl-CoA -> 3-oxo-tetracosa-9,12,15,18,21-all-cis-pentaenoyl-CoA + CO2 + CoA | cytosol | 2.3.1.199 | ELOVL5 or ELOVL1 or ELOVL4 or ELOVL6 | 10970790
HMR_2499 | 3-oxo-tetracosa-9,12,15,18,21-all-cis-pentaenoyl-CoA + H+ + NADPH -> 3(S)-hydroxy-tetracosa-9,12,15,18,21-all-cis-pentaenoyl-CoA + NADP+ | cytosol | 1.1.1.330 | HSD17B12 | 10970790
HMR_2501 | 3(S)-hydroxy-tetracosa-9,12,15,18,21-all-cis-pentaenoyl-CoA -> 2-trans-9,12,15,18,21-all-cis-tetracosahexaenoyl-CoA + H2O | cytosol | 4.2.1.134 | HACD3 or HIGD2A or HACD1 or HACD2 | 10970790
HMR_2503 | 2-trans-9,12,15,18,21-all-cis-tetracosahexaenoyl-CoA + H+ + NADPH -> (9Z,12Z,15Z,18Z,21Z)-tetracosapentaenoyl-CoA + NADP+ | cytosol | 1.3.1.93 | TECR | 10970790
HMR_2505 | (9Z,12Z,15Z,18Z,21Z)-tetracosapentaenoyl-CoA + H+ + NADH + O2 -> (6Z,9Z,12Z,15Z,18Z,21Z)-tetracosahexaenoyl-CoA + 2 H2O + NAD+ | cytosol | 1.14.19.3 | FADS2 or FADS1 or FADS3 | -
HMR_2515 | (8Z,11Z,14Z,17Z)-eicosatetraenoyl-CoA + H+ + malonyl-CoA -> 3-oxo-docosa-10,13,16,19-all-cis-tetraenoyl-CoA + CO2 + CoA | cytosol | 2.3.1.199 | ELOVL5 or ELOVL1 or ELOVL4 or ELOVL6 | 10970790
HMR_2516 | 3-oxo-docosa-10,13,16,19-all-cis-tetraenoyl-CoA + H+ + NADPH -> 3(S)-hydroxy-docosa-10,13,16,19-all-cis-tetraenoyl-CoA + NADP+ | cytosol | 1.1.1.330 | HSD17B12 | 10970790
HMR_2518 | 3(S)-hydroxy-docosa-10,13,16,19-all-cis-tetraenoyl-CoA -> H2O + trans,cis,cis,cis,cis-2,10,13,16,19-docosapentaenoyl-CoA | cytosol | 4.2.1.134 | HACD3 or HIGD2A or HACD1 or HACD2 | 10970790
HMR_2520 | H+ + NADPH + trans,cis,cis,cis,cis-2,10,13,16,19-docosapentaenoyl-CoA -> 10,13,16,19-docosatetraenoyl-CoA + NADP+ | cytosol | 1.3.1.93 | TECR | 10970790
HMR_2522 | 10,13,16,19-docosatetraenoyl-CoA + H+ + malonyl-CoA -> 3-oxo-tetracosa-12,15,18,21-all-cis-tetraenoyl-CoA + CO2 + CoA | cytosol | 2.3.1.199 | ELOVL5 or ELOVL1 or ELOVL4 or ELOVL6 | 10970790
HMR_2524 | 3-oxo-tetracosa-12,15,18,21-all-cis-tetraenoyl-CoA + H+ + NADPH -> 3(S)-hydroxy-tetracosa-12,15,18,21-all-cis-tetraenoyl-CoA + NADP+ | cytosol | 1.1.1.330 | HSD17B12 | 10970790
HMR_2526 | 3(S)-hydroxy-tetracosa-12,15,18,21-all-cis-tetraenoyl-CoA -> H2O + trans,cis,cis,cis,cis-2,12,15,18,21-tetracosapentaenoyl-CoA | cytosol | 4.2.1.134 | HACD3 or HIGD2A or HACD1 or HACD2 | 10970790
HMR_2528 | H+ + NADPH + trans,cis,cis,cis,cis-2,12,15,18,21-tetracosapentaenoyl-CoA -> 12,15,18,21-tetracosatetraenoyl-CoA + NADP+ | cytosol | 1.3.1.93 | TECR | 10970790
HMR_2510 | (6Z,9Z,12Z,15Z,18Z,21Z)-tetracosahexaenoyl-CoA + O2 -> delta2-THA-CoA + H2O2 | peroxisome | 1.3.3.6 | ACOX3 or ACOX1 | 11734209
HMR_2511 | delta2-THA-CoA + H2O -> 3-hydroxy-THA-CoA | peroxisome | 4.2.1.17 | HADHA and EHHADH and ECI1 and ECI2 | 11734209
HMR_2512 | 3-hydroxy-THA-CoA + NAD+ -> 3-keto-THA-CoA + H+ + NADH | peroxisome | 1.1.1.35, 1.1.1.211 | ACAA1 and EHHADH and HSD17B4 | 11734209
HMR_2530: Very-Long-Chain 3-Oxoacyl Coenzyme A Synthase | H+ + linolenoyl-CoA + malonyl-CoA -> 3-oxoeicosa-cis,cis,cis-11,14,17-trienoyl-CoA + CO2 + CoA | cytosol | 2.3.1.199 | ELOVL5 or ELOVL1 or ELOVL4 or ELOVL6 | 10970790
HMR_2533: Very-Long-Chain 3-Oxoacyl Coenzyme A Reductase | 3-oxoeicosa-cis,cis,cis-11,14,17-trienoyl-CoA + H+ + NADPH -> (3S)-hydroxy-eicosa-cis,cis,cis-11,14,17-trienoyl-CoA + NADP+ | cytosol | 1.1.1.330 | HSD17B12 | 10970790
HMR_2535: Very-Long-Chain (3R)-3-Hydroxyacyl Coenzyme A Dehydratase | (3S)-hydroxy-eicosa-cis,cis,cis-11,14,17-trienoyl-CoA -> H2O + trans,cis,cis,cis-2,11,14,17-eicosatetraenoyl-CoA | cytosol | 4.2.1.134 | HACD3 or HIGD2A or HACD1 or HACD2 | 10970790
HMR_2537: Very-Long-Chain Enoyl Coenzyme A Reductase | H+ + NADPH + trans,cis,cis,cis-2,11,14,17-eicosatetraenoyl-CoA -> (11Z,14Z,17Z)-eicosatrienoyl-CoA + NADP+ | cytosol | 1.3.1.93 | TECR | 10970790
HMR_2540: Very-Long-Chain 3-Oxoacyl Coenzyme A Synthase | (11Z,14Z,17Z)-eicosatrienoyl-CoA + H+ + malonyl-CoA -> 3-oxo-docosa-13,16,19-all-cis-trienoyl-CoA + CO2 + CoA | cytosol | 2.3.1.199 | ELOVL5 or ELOVL1 or ELOVL4 or ELOVL6 | 10970790
HMR_2541: Very-Long-Chain 3-Oxoacyl Coenzyme A Reductase | 3-oxo-docosa-13,16,19-all-cis-trienoyl-CoA + H+ + NADPH -> 3(S)-hydroxy-docosa-13,16,19-all-cis-trienoyl-CoA + NADP+ | cytosol | 1.1.1.330 | HSD17B12 | 10970790
HMR_2542: Very-Long-Chain (3R)-3-Hydroxyacyl Coenzyme A Dehydratase | 3(S)-hydroxy-docosa-13,16,19-all-cis-trienoyl-CoA -> H2O + trans,cis,cis,cis-2,13,16,19-docosatetraenoyl-CoA | cytosol | 4.2.1.134 | HACD3 or HIGD2A or HACD1 or HACD2 | 10970790
HMR_2543: Very-Long-Chain Enoyl Coenzyme A Reductase | H+ + NADPH + trans,cis,cis,cis-2,13,16,19-docosatetraenoyl-CoA -> 13,16,19-docosatrienoyl-CoA + NADP+ | cytosol | 1.3.1.93 | TECR | 10970790
HMR_2544 | EPA + O2 -> 5(S)-HpEPE | cytosol | 1.13.11.34 | ALOX5 | 10617998
HMR_2545 | 5(S)-HEPE + H2O <-> 5(S)-HpEPE + 2 H+ | cytosol | - | - | 6330066
HMR_2546 | 5(S)-HEPE + NADP+ <-> 5-oxo-EPE + H+ + NADPH | cytosol | 1.1.1.184 | DHRS4 or CBR1 or CBR3 | 8847485
HMR_2548 | 5(S)-HEPE + NADP+ <-> 5-oxo-EPE + H+ + NADPH | peroxisome | 1.1.1.184 | DHRS4 or CBR1 or CBR3 | 8847485
HMR_2551 | H2O + leukotriene A5 <-> leukotriene B5 | cytosol | 3.3.2.6 | LTA4H | 6330066, 6096400
HMR_2556 | H2O + leukotriene C5 <-> glutamate + leukotriene D5 | cytosol | 2.3.2.2 | GGT5 or GGT1 or GGT7 | 6096400, 6330066
HMR_2557 | EPA + O2 -> 15(R)-HpEPE | cytosol | 1.14.99.1 | PTGS2 | 11034610
HMR_2560: HMR 2560 | 15(R)-HEPE + H2O <-> 15(R)-HpEPE + 2 H+ | cytosol | - | - | -
HMR_2561 | 15(R)-HEPE + O2 -> 5(S),6(S)-epoxy-15(R)-HEPE + H2O | cytosol | 1.13.11.34 | ALOX5 | -
HMR_2562 | 5(S),6(S)-epoxy-15(R)-HEPE + H2O -> 15-epi-lipoxin B5 | cytosol | 3.3.2.9, 3.3.2.10 | EPHX1 | 11034610
HMR_2563 | 5(S),6(S)-epoxy-15(R)-HEPE + H2O -> 15-epi-lipoxin A5 | cytosol | 3.3.2.9, 3.3.2.10 | EPHX1 | 11034610
HMR_2566 | EPA + O2 -> 15(R)-HpEPE | nucleus | 1.14.99.1 | PTGS2 | 11034610
HMR_2570 | EPA + O2 -> 15(R)-HpEPE | endoplasmic reticulum | 1.14.99.1 | PTGS2 | 11034610
HMR_2571: HMR 2571 | 15(R)-HEPE + H2O <-> 15(R)-HpEPE + 2 H+ | endoplasmic reticulum | - | - | -
HMR_2572 | 15(R)-HEPE + O2 -> 5(S),6(S)-epoxy-15(R)-HEPE + H2O | endoplasmic reticulum | 1.13.11.34 | ALOX5 | 11034610
HMR_2573 | 5(S),6(S)-epoxy-15(R)-HEPE + H2O -> 15-epi-lipoxin A5 | endoplasmic reticulum | 3.3.2.9, 3.3.2.10 | EPHX1 | 11034610
HMR_2574 | 5(S),6(S)-epoxy-15(R)-HEPE + H2O -> 15-epi-lipoxin B5 | endoplasmic reticulum | 3.3.2.9, 3.3.2.10 | EPHX1 | 11034610
HMR_2576 | EPA + O2 -> 15(R)-HpEPE | peroxisome | 1.14.99.1 | PTGS2 | 11034610
HMR_2577 | 15(R)-HEPE + H2O <-> 15(R)-HpEPE + 2 H+ | peroxisome | - | - | -
HMR_2578 | 15(R)-HEPE + O2 -> 5(S),6(S)-epoxy-15(R)-HEPE + H2O | peroxisome | 1.13.11.34 | ALOX5 | -
HMR_2579 | 5(S),6(S)-epoxy-15(R)-HEPE + H2O -> 15-epi-lipoxin A5 | peroxisome | 3.3.2.9, 3.3.2.10 | EPHX1 | 11034610
HMR_2580 | 5(S),6(S)-epoxy-15(R)-HEPE + H2O -> 15-epi-lipoxin B5 | peroxisome | 3.3.2.9, 3.3.2.10 | EPHX1 | 11034610
HMR_2581: Prostaglandin-Endoperoxide Synthase | EPA + H+ + NADPH + 2 O2 -> H2O + NADP+ + PGH3 | cytosol | 1.14.99.1 | PTGS2 or TBCB | -
HMR_2583 | PGH3 <-> prostaglandin E3 | cytosol | 5.3.99.3 | PTGES3 or PTGES2 or PTGES | 12234478
HMR_2582 | EPA + H+ + NADPH + 2 O2 -> H2O + NADP+ + PGH3 | nucleus | 1.14.99.1 | PTGS2 or TBCB | -
HMR_2584 | PGH3 <-> prostaglandin E3 | nucleus | 5.3.99.3 | PTGES3 or PTGES2 or PTGES | 12234478